Phosphotransferase system (PTS) - Sphingomonas sp. AAP5
KEGG pathway saap02060
Organism: Sphingomonas sp. AAP5 (Prokaryotes > Bacteria > Alphaproteobacteria > Sphingomonas)
Derived from the reference map by orthology, which does not show that the pathway is active here.
Class: Environmental Information Processing > Membrane transport

Interactions and regulation (reference wiring, genes placed by orthology):
* Key: -> activation, -| inhibition, => induced expression, =| repressed expression, --- binding, -+- dissociation, ..> indirect effect, -/- lost interaction, ... state change.
* E2E30_05915 [ptsH] -> E2E30_09740 [nagE]; E2E30_05920 [manXa] (phosphorylation)
* E2E30_05920 [manXa] is linked to D-Mannose 6-phosphate (relation type not given)
* E2E30_09740 [nagE] is linked to N-Acetyl-D-glucosamine 6-phosphate (relation type not given)
* D-Mannose is linked to E2E30_05920 [manXa] (relation type not given)
* N-Acetyl-D-glucosamine is linked to E2E30_09740 [nagE] (relation type not given)
* Nitrogen is linked to E2E30_15420 [ptsN] (relation type not given)

Genes:
* E2E30_05915: HPr family phosphocarrier protein [K02784]
* E2E30_09740: PTS N-acetyl-D-glucosamine transporter [K02804; EC 2.7.1.193]
* E2E30_05920: PTS sugar transporter subunit IIA [K02793; EC 2.7.1.191]
* ptsP (E2E30_09745): (GenBank) phosphoenolpyruvate--protein phosphotransferase [K23993; EC 2.7.3.9, 2.7.1.202]
* ptsP (E2E30_13965): (GenBank) phosphoenolpyruvate--protein phosphotransferase [K08484; EC 2.7.3.9]
* E2E30_15420: PTS lactose transporter subunit IIC [K02806; EC 2.7.1.-]
